Peptidoglycan biosynthesis - Brucella abortus bv. 6 870
KEGG pathway babr00550
Organism: Brucella abortus bv. 6 870 (Prokaryotes > Bacteria > Alphaproteobacteria > Brucella)
Genes are placed on KEGG's reference pathway by orthology. The organism may not use every step.
Class: Metabolism > Glycan biosynthesis and metabolism

Reactions
- UDP-N-acetyl-alpha-D-glucosamine => UDP-N-acetyl-3-(1-carboxyvinyl)-D-glucosamine. Phosphoenolpyruvate + UDP-N-acetyl-alpha-D-glucosamine <=> UDP-N-acetyl-3-(1-carboxyvinyl)-D-glucosamine + Orthophosphate (R00660, EC 2.5.1.7). Catalysed by UDP-N-acetylglucosamine 1-carboxyvinyltransferase: murA (DO74_1579).
- UDP-N-acetyl-3-(1-carboxyvinyl)-D-glucosamine => UDP-N-acetylmuramate. UDP-N-acetylmuramate + NAD+ <=> UDP-N-acetyl-3-(1-carboxyvinyl)-D-glucosamine + NADH + H+ (R03191, EC 1.3.1.98). Catalysed by UDP-N-acetylmuramate dehydrogenase: murB (DO74_477).
- UDP-N-acetylmuramate => UDP-N-acetylmuramoyl-L-alanine. ATP + UDP-N-acetylmuramate + L-Alanine <=> ADP + Orthophosphate + UDP-N-acetylmuramoyl-L-alanine (R03193, EC 6.3.2.8). Catalysed by UDP-N-acetylmuramate--alanine ligase: murC (DO74_476).
- UDP-N-acetylmuramoyl-L-alanine => UDP-N-acetylmuramoyl-L-alanyl-D-glutamate. ATP + UDP-N-acetylmuramoyl-L-alanine + D-Glutamate <=> ADP + Orthophosphate + UDP-N-acetylmuramoyl-L-alanyl-D-glutamate (R02783, EC 6.3.2.9). Catalysed by UDP-N-acetylmuramoylalanine--D-glutamate ligase: murD (DO74_473).
- UDP-N-acetylmuramoyl-L-alanyl-gamma-D-glutamyl-L-lysine + D-Alanyl-D-alanine => UDPMurNAc(oyl-L-Ala-D-gamma-Glu-L-Lys-D-Ala-D-Ala). ATP + UDP-N-acetylmuramoyl-L-alanyl-gamma-D-glutamyl-L-lysine + D-Alanyl-D-alanine <=> ADP + Orthophosphate + UDPMurNAc(oyl-L-Ala-D-gamma-Glu-L-Lys-D-Ala-D-Ala) (R04573, EC 6.3.2.10). Catalysed by UDP-N-acetylmuramoyl-tripeptide--D-alanyl-D-alanine ligase: murF (DO74_471).
- UDPMurNAc(oyl-L-Ala-D-gamma-Glu-L-Lys-D-Ala-D-Ala) + di-trans,poly-cis-Undecaprenyl phosphate => MurAc(oyl-L-Ala-D-gamma-Glu-L-Lys-D-Ala-D-Ala)-diphospho-undecaprenol. UDPMurNAc(oyl-L-Ala-D-gamma-Glu-L-Lys-D-Ala-D-Ala) + di-trans,poly-cis-Undecaprenyl phosphate <=> UMP + MurAc(oyl-L-Ala-D-gamma-Glu-L-Lys-D-Ala-D-Ala)-diphospho-undecaprenol (R05629, EC 2.7.8.13). Catalysed by phospho-N-acetylmuramoyl-pentapeptide-transferase: mraY (DO74_472).
- MurAc(oyl-L-Ala-D-gamma-Glu-L-Lys-D-Ala-D-Ala)-diphospho-undecaprenol => Undecaprenyl-diphospho-N-acetylmuramoyl-(N-acetylglucosamine)-L-alanyl-gamma-D-glutamyl-L-lysyl-D-alanyl-D-alanine. MurAc(oyl-L-Ala-D-gamma-Glu-L-Lys-D-Ala-D-Ala)-diphospho-undecaprenol + UDP-N-acetyl-alpha-D-glucosamine <=> Undecaprenyl-diphospho-N-acetylmuramoyl-(N-acetylglucosamine)-L-alanyl-gamma-D-glutamyl-L-lysyl-D-alanyl-D-alanine + UDP (R05662, EC 2.4.1.227). Catalysed by UDP-N-acetylglucosamine--N-acetylmuramyl-(pentapeptide) pyrophosphoryl-undecaprenol N-acetylglucosamine transferase: murG (DO74_475).
- UDP-N-acetylmuramoyl-L-alanyl-D-glutamate => UDP-N-acetylmuramoyl-L-alanyl-gamma-D-glutamyl-meso-2,6-diaminopimelate. ATP + UDP-N-acetylmuramoyl-L-alanyl-D-glutamate + meso-2,6-Diaminoheptanedioate <=> ADP + Orthophosphate + UDP-N-acetylmuramoyl-L-alanyl-gamma-D-glutamyl-meso-2,6-diaminopimelate (R02788, EC 6.3.2.13). Catalysed by UDP-N-acetylmuramoyl-L-alanyl-D-glutamate--2,6-diaminopimelate ligase: murE (DO74_470).
- UDP-N-acetylmuramoyl-L-alanyl-gamma-D-glutamyl-meso-2,6-diaminopimelate + D-Alanyl-D-alanine => UDP-N-acetylmuramoyl-L-alanyl-D-glutamyl-6-carboxy-L-lysyl-D-alanyl-D-alanine. ATP + UDP-N-acetylmuramoyl-L-alanyl-gamma-D-glutamyl-meso-2,6-diaminopimelate + D-Alanyl-D-alanine <=> ADP + Orthophosphate + UDP-N-acetylmuramoyl-L-alanyl-D-glutamyl-6-carboxy-L-lysyl-D-alanyl-D-alanine (R04617, EC 6.3.2.10). Catalysed by UDP-N-acetylmuramoyl-tripeptide--D-alanyl-D-alanine ligase: murF.
- UDP-N-acetylmuramoyl-L-alanyl-D-glutamyl-6-carboxy-L-lysyl-D-alanyl-D-alanine + di-trans,poly-cis-Undecaprenyl phosphate => Undecaprenyl-diphospho-N-acetylmuramoyl-L-alanyl-D-glutamyl-meso-2,6-diaminopimeloyl-D-alanyl-D-alanine. UDP-N-acetylmuramoyl-L-alanyl-D-glutamyl-6-carboxy-L-lysyl-D-alanyl-D-alanine + di-trans,poly-cis-Undecaprenyl phosphate <=> UMP + Undecaprenyl-diphospho-N-acetylmuramoyl-L-alanyl-D-glutamyl-meso-2,6-diaminopimeloyl-D-alanyl-D-alanine (R05630, EC 2.7.8.13). Catalysed by phospho-N-acetylmuramoyl-pentapeptide-transferase: mraY.
- Undecaprenyl-diphospho-N-acetylmuramoyl-L-alanyl-D-glutamyl-meso-2,6-diaminopimeloyl-D-alanyl-D-alanine => Undecaprenyl-diphospho-N-acetylmuramoyl-(N-acetylglucosamine)-L-alanyl-D-glutamyl-meso-2,6-diaminopimeloyl-D-alanyl-D-alanine. Undecaprenyl-diphospho-N-acetylmuramoyl-L-alanyl-D-glutamyl-meso-2,6-diaminopimeloyl-D-alanyl-D-alanine + UDP-N-acetyl-alpha-D-glucosamine <=> Undecaprenyl-diphospho-N-acetylmuramoyl-(N-acetylglucosamine)-L-alanyl-D-glutamyl-meso-2,6-diaminopimeloyl-D-alanyl-D-alanine + UDP (R05032, EC 2.4.1.227). Catalysed by UDP-N-acetylglucosamine--N-acetylmuramyl-(pentapeptide) pyrophosphoryl-undecaprenol N-acetylglucosamine transferase: murG.
- UDP-N-acetyl-3-(1-carboxyvinyl)-D-glucosamine => UDP-N-acetylmuramate. UDP-N-acetylmuramate + NADP+ <=> UDP-N-acetyl-3-(1-carboxyvinyl)-D-glucosamine + NADPH + H+ (R03192, EC 1.3.1.98). Catalysed by UDP-N-acetylmuramate dehydrogenase: murB.
- D-Alanine <=> D-Alanyl-D-alanine. ATP + 2 D-Alanine <=> ADP + Orthophosphate + D-Alanyl-D-alanine (R01150, EC 6.3.2.4). Catalysed by D-alanine-D-alanine ligase: DO74_478, ddlA (DO74_623).
- trans,trans-Farnesyl diphosphate => di-trans,poly-cis-Undecaprenyl diphosphate. trans,trans-Farnesyl diphosphate + 8 Isopentenyl diphosphate <=> di-trans,poly-cis-Undecaprenyl diphosphate + 8 Diphosphate (R06447, EC 2.5.1.31). Catalysed by undecaprenyl diphosphate synthase: uppS (DO74_729).
- di-trans,poly-cis-Undecaprenyl diphosphate => di-trans,poly-cis-Undecaprenyl phosphate. di-trans,poly-cis-Undecaprenyl diphosphate + H2O <=> di-trans,poly-cis-Undecaprenyl phosphate + Orthophosphate (R05627, EC 3.6.1.27). Catalysed by undecaprenyl-diphosphatase: uppP (DO74_2607).

Other genes on the map
- mtgA (DO74_159): monofunctional biosynthetic peptidoglycan transglycosylase [K03814; EC 2.4.99.28]
- DO74_1278: penicillin-binding , 1A family protein [K05366; EC 2.4.99.28, 3.4.16.4]
- DO74_1747: penicillin-binding , 1A family protein [K05366; EC 2.4.99.28, 3.4.16.4]
- DO74_966: penicillin-binding , 1A family protein [K05366; EC 2.4.99.28, 3.4.16.4]
- ftsW (DO74_474): cell division protein FtsW [K03588; EC 2.4.99.28]
- DO74_469: penicillin binding transpeptidase domain protein [K03587; EC 3.4.16.4]
- DO74_716: D-alanyl-D-alanine carboxypeptidase family protein [K07258; EC 3.4.16.4]
- DO74_891: D-alanyl-D-alanine carboxypeptidase family protein [K07258; EC 3.4.16.4]
